Glyoxylate and dicarboxylate metabolism in Enterococcus faecalis TX0470
Subsystem of AGORA2 Enterococcus faecalis TX0470, a genome-scale metabolic model of Enterococcus faecalis TX0470, version 2.01. It holds 7 reactions and 8 genes.

reaction | equation | compartment | EC | gene rule | PMID
2-Hydroxy-3-oxoadipate glyoxylate-lyase (carboxylating) | 2-Hydroxy-3-oxoadipate + CO2 ⇌ 2-Oxoglutarate + glyoxylate + H+ | cytosol | - | HMPREF9510_RS08135 | -
3-Ethylmalate glyoxylate-lyase (CoA-butanoylating) | 3-Ethylmalate + CoA + H+ ⇌ Butanoyl-CoA + glyoxylate + H2O | cytosol | - | WP_002379209.1 | -
Glyoxylate Oxidase | glyoxylate + H2O + NAD+ → 2 H+ + NADH + oxalate(2-) | cytosol | - | WP_002361555.1 or WP_002357511.1 | -
Glycoaldehyde:CO2 ligase | CO2 + glycolaldehyde → H+ + 3-hydroxypyruvate | cytosol | 4.1.1.40 | HMPREF9510_RS15500 | -
Phosphoglycolate Phosphatase | 2-phosphonatoglycolate(3-) + H2O → glycolate + phosphate | cytosol | 3.1.3.18 | HMPREF9510_RS09130 | -
tartronate semialdehyde reductase irreversible | 2-Hydroxy-3-oxopropanoate + H+ + NADH → D-glycerate + NAD+ | cytosol | - | (WP_002356274.1 or HMPREF9510_RS14065) or (WP_002356274.1 or HMPREF9510_RS14065) | -
tartronate semialdehyde reductase, NADP | 2-Hydroxy-3-oxopropanoate + H+ + NADPH ⇌ D-glycerate + NADP+ | cytosol | 1.1.1.60 | (HMPREF9510_RS14065 or WP_002356274.1) or (HMPREF9510_RS14065 or WP_002356274.1) | -

Genes: HMPREF9510_RS08135, WP_002379209.1, HMPREF9510_RS15500, WP_002361555.1, WP_002357511.1, HMPREF9510_RS09130, WP_002356274.1, HMPREF9510_RS14065